Pyrimidine catabolism in Streptococcus pneumoniae GA02270
Subsystem of AGORA2 Streptococcus pneumoniae GA02270, a genome-scale metabolic model of Streptococcus pneumoniae GA02270, version 2.01. It holds 6 reactions and 6 genes.

1. Cytidine Deaminase (CYTD), EC 3.5.4.5
   Cytidine + H2O + H+ → Ammonium + Uridine  (cytosol)
   Genes: CN58_RS07685

2. Pyrimidine-Nucleoside Phosphorylase (Uracil) (PYNP2r), EC 2.4.2.2, 2.4.2.3
   phosphate + Uridine ⇌ alpha-D-Ribose 1-phosphate + uracil  (cytosol)
   Genes: CN58_RS04165

3. DCMP Deaminase (DCMPDA), EC 3.5.4.12
   dCMP + H2O + H+ ⇌ dUMP + Ammonium  (cytosol)
   Genes: CN58_RS07220

4. Deoxycytidine Deaminase (DCYTD), EC 3.5.4.5
   Deoxycytidine + H2O + H+ → Deoxyuridine + Ammonium  (cytosol)
   Genes: CN58_RS07685

5. NAD dependent dihydoorotic acid dehydrogenase (DHORDnad)
   (S)-dihydroorotate + NAD+ → H+ + NADH + Orotate  (cytosol)
   Genes: 760743.3.995_10.peg or 760743.3.996_11.peg

6. DUTP Diphosphatase (DUTPDP), EC 3.6.1.-, 3.6.1.23, 3.6.1.9
   dUTP + H2O → dUMP + H+ + Diphosphate  (cytosol)
   Genes: CN58_RS03925